Aminoacyl-tRNA biosynthesis in Borrelia garinii BgVir
Subsystem of Path2Models BMID000000142324, a genome-scale metabolic model of Borrelia garinii BgVir. It holds 23 reactions and 24 genes.
The model assigns no subsystems; reactions are grouped by the KEGG pathway of their KEGG reaction, so a group may be only a fragment of its pathway. Arrows are two-way because the pipeline did not curate directions.

- (6S)-5,6,7,8-tetrahydrofolate + N-formylmethionyl-tRNA(fMet) ⇌ 10-formyltetrahydrofolate(2-) + Met-tRNA(Met) in the intracellular. 10-Formyltetrahydrofolate:L-methionyl-tRNA N-formyltransferase (EC 2.1.2.9), encoded by fmt [KK9_0063]. KEGG R03940.
- H(+) + diphosphate(3-) + AMP + Met-tRNA(Met) ⇌ ATP + L-methionine zwitterion + tRNA(Met) in the intracellular. L-Methionine:tRNAMet ligase (AMP-forming) (EC 6.1.1.10), encoded by metG [KK9_0612]. KEGG R03659.
- H(+) + ATP + L-cysteine zwitterion + tRNA(Cys) ⇌ diphosphate(3-) + AMP + L-cysteinyl-tRNA(Cys) in the intracellular. L-Cysteine:tRNA(Cys) ligase (AMP-forming) (EC 6.1.1.16), encoded by KK9_RS02965 [KK9_0624]. KEGG R03650.
- ATP + L-glutamate + tRNA(Glu) ⇌ diphosphate(3-) + AMP + L-glutamyl-tRNA(Glu) in the intracellular. L-glutamate:tRNA(Glu) ligase (AMP-forming) (EC 6.1.1.17, 6.1.1.24), encoded by gltX [KK9_0376]. KEGG R05578.
- H2O + ATP + L-glutamine zwitterion + L-glutamyl-tRNA(Glu) ⇌ 2 H(+) + ADP + L-glutamate + Gln-tRNA(Gln) + phosphate in the intracellular. Glu-tRNA(Gln):L-glutamine amido-ligase(ADP-forming) (EC 6.3.5.7), encoded by gatB [KK9_0345] or gatA [KK9_0346] or gatC [KK9_0347]. KEGG R03905.
- H2O + ATP + L-glutamine zwitterion + L-aspartyl-tRNA(Asn) ⇌ 2 H(+) + ADP + L-glutamate + Asn-tRNA(Asn) + phosphate in the intracellular. Asp-tRNA(Asn):L-glutamine amido-ligase (ADP-forming) (EC 6.3.5.6), encoded by gatB [KK9_0345] or gatA [KK9_0346] or gatC [KK9_0347]. KEGG R04212.
- H(+) + diphosphate(3-) + AMP + Asn-tRNA(Asn) ⇌ L-asparagine zwitterion + ATP + tRNA(Asn) in the intracellular. L-Asparagine:tRNA(Asn) ligase (AMP-forming) (EC 6.1.1.22), encoded by asnS [KK9_0100]. KEGG R03648.
- H(+) + diphosphate(3-) + AMP + L-isoleucyl-tRNA(Ile) ⇌ L-isoleucine zwitterion + ATP + tRNA(Ile) in the intracellular. L-Isoleucine:tRNA(Ile) ligase (AMP-forming) (EC 6.1.1.5), encoded by ileS [KK9_0872]. KEGG R03656.
- H(+) + diphosphate(3-) + AMP + L-histidyl-tRNA(His) ⇌ L-histidine zwitterion + ATP + tRNA(His) in the intracellular. L-Histidine:tRNA(His) ligase (AMP-forming) (EC 6.1.1.21), encoded by hisS [KK9_0135]. KEGG R03655.
- H(+) + diphosphate(3-) + AMP + L-phenylalanyl-tRNA(Phe) ⇌ ATP + tRNA(Phe) + L-phenylalanine in the intracellular. L-Phenylalanine:tRNA(Ala) ligase (AMP-forming) (EC 6.1.1.20), encoded by pheS [KK9_0533] or pheT [KK9_0534]. KEGG R03660.
- 2 H(+) + diphosphate(3-) + AMP + Arg-tRNA(Arg) ⇌ ATP + L-argininium(1+) + tRNA(Arg) in the intracellular. L-Arginine:tRNA(Arg) ligase (AMP-forming) (EC 6.1.1.19), encoded by argS [KK9_0619]. KEGG R03646.
- H(+) + diphosphate(3-) + AMP + glycyl-tRNA(Gly) ⇌ glycine + ATP + tRNA(Gly) in the intracellular. glycine:tRNA(Gly) ligase (AMP-forming) (EC 6.1.1.14), encoded by KK9_RS01790 [KK9_0375]. KEGG R03654.
- ATP + L-aspartate(1-) + tRNA(Asp) ⇌ diphosphate(3-) + AMP + L-aspartyl-tRNA(Asn) in the intracellular. L-Aspartate:tRNA(Asp) ligase (AMP-forming) (EC 6.1.1.12, 6.1.1.23), encoded by aspS [KK9_0462]. KEGG R05577.
- H(+) + diphosphate(3-) + AMP + L-seryl-tRNA(Ser) ⇌ ATP + L-serine + tRNA(Ser) in the intracellular. L-Serine:tRNA(Ser) ligase (AMP-forming) (EC 6.1.1.11), encoded by serS [KK9_0230]. KEGG R03662.
- H(+) + ATP + L-serine + tRNA(Sec) ⇌ diphosphate(3-) + AMP + L-seryl-tRNA(Sec) in the intracellular. L-serine:tRNASec ligase (AMP-forming) (EC 6.1.1.11), encoded by serS [KK9_0230]. KEGG R08218.
- H(+) + diphosphate(3-) + AMP + L-valyl-tRNA(Val) ⇌ L-valine zwitterion + ATP + tRNA(Val) in the intracellular. L-Valine:tRNAVal ligase (AMP-forming) (EC 6.1.1.9), encoded by valS [KK9_0771]. KEGG R03665.
- H(+) + diphosphate(3-) + AMP + Ala-tRNA(Ala) ⇌ ATP + L-alanine zwitterion + tRNA(Ala) in the intracellular. L-Alanine:tRNA(Ala) ligase (AMP-forming) (EC 6.1.1.7), encoded by KK9_RS01070 [KK9_0223]. KEGG R03038.
- H(+) + ATP + L-lysinium(1+) + MNXM95609 ⇌ diphosphate(3-) + AMP + L-lysyl-tRNA(Lys) in the intracellular. L-Lysine:tRNALys ligase (AMP-forming) (EC 6.1.1.6), encoded by lysS [KK9_0692]. KEGG R03658.
- H(+) + diphosphate(3-) + AMP + Leu-tRNA(Leu) ⇌ L-leucine zwitterion + ATP + tRNA(Leu) in the intracellular. L-Leucine:tRNA(Leu) ligase (AMP-forming) (EC 6.1.1.4), encoded by leuS [KK9_0256]. KEGG R03657.
- H(+) + diphosphate(3-) + AMP + L-threonyl-tRNA(Thr) ⇌ L-threonine zwitterion + ATP + tRNA(Thr) in the intracellular. L-Threonine:tRNA(Thr) ligase (AMP-forming) (EC 6.1.1.3), encoded by thrS [KK9_0754]. KEGG R03663.
- H(+) + diphosphate(3-) + AMP + L-tryptophyl-tRNA(Trp) ⇌ ATP + tRNA(Trp) + L-tryptophan zwitterion in the intracellular. L-Tryptophan -tRNA(Trp) ligase (AMP-forming) (EC 6.1.1.2), encoded by trpS [KK9_0005]. KEGG R03664.
- H(+) + diphosphate(3-) + AMP + L-tyrosyl-tRNA(Tyr) ⇌ ATP + L-tyrosine zwitterion + tRNA(Tyr) in the intracellular. L-Tyrosine:tRNA(Tyr) ligase (AMP-forming) (EC 6.1.1.1), encoded by tyrS [KK9_0374]. KEGG R02918.
- H(+) + diphosphate(3-) + AMP + L-prolyl-tRNA(Pro) ⇌ L-proline + ATP + tRNA(Pro) in the intracellular. L-proline:tRNA(Pro) ligase (AMP-forming) (EC 6.1.1.15), encoded by proS [KK9_0411]. KEGG R03661.

Genes: fmt, gltX, ileS, asnS, hisS, pheS, pheT, argS, KK9_RS02965, KK9_RS01790, aspS, serS, metG, valS, KK9_RS01070, lysS, leuS, thrS, trpS, tyrS, proS, gatB, gatA, gatC